One subsystem of C2M11 (sirno/niche_expansion_data), a genome-scale metabolic model of an organism or community that the file does not name: 6 reactions and 4 genes.
The model file names no subsystems; reactions are grouped by the subsystem or pathway that their identifiers have in BiGG, VMH, KEGG or MetaCyc, so a group may be only a fragment of its pathway.

1. Lysine oxygenase, EC 1.13.12.2
   L-Lysine + O2 => CO2 + H+ + H2O + 5-Aminopentanamide  (cytosol)

2. APENTAMAH, EC 3.5.1.30
   H2O + 5-Aminopentanamide => 5-Aminopentanoate + Ammonia  (cytosol)

3. 5-aminopentanoate:2-oxoglutarate aminotransferase, EC 2.6.1.48
   2-Oxoglutarate + 5-Aminopentanoate <=> L-Glutamate + 5-Oxopentanoate  (cytosol)

4. Glutarate-semialdehyde:NAD+ oxidoreductase, EC 1.2.1.20
   H2O + NAD+ + 5-Oxopentanoate => 2 H+ + NADH + Glutarate  (cytosol)
   Genes: SEED_fig_6666666_304725_peg_1665 or SEED_fig_6666666_304725_peg_783

5. Glutaryl-CoA synthetase, EC 6.2.1.6
   ATP + CoA + Glutarate => ADP + Phosphate + Glutaryl-CoA  (cytosol)
   Genes: SEED_fig_6666666_304725_peg_2203

6. Glutaryl-CoA dehydrogenase (citosol), EC 1.3.99.7
   FAD + H+ + Glutaryl-CoA => Crotonoyl-CoA + CO2 + FADH2  (cytosol)
   Genes: SEED_fig_6666666_304725_peg_21

Genes: SEED_fig_6666666_304725_peg_2203, SEED_fig_6666666_304725_peg_21, SEED_fig_6666666_304725_peg_1665, SEED_fig_6666666_304725_peg_783

Subsystem: Lysine metabolism